Generated from BioCyc Pathway/Genome Database (SMRUCC/GCModeller): methylglyoxal degradation I
Organism: an organism or community that the file does not name
3 reactions and 5 genes.

reaction | equation | compartment | EC | gene rule | PMID
D-lactate dehydrogenase | an electron-transfer quinone [CCO-CYTOSOL] + (R)-lactate [CCO-IN] → an electron-transfer quinol [CCO-CYTOSOL] + pyruvate [CCO-IN] | several | 1.1.5.- | XC_3526 | -
S-(2-Hydroxyacyl)glutathione hydrolase | S-lactoyl-glutathione + H2O → H+ + glutathione + (R)-lactate | CCO-CYTOSOL | 3.1.2.6 | XC_3258 | -
(R)-S-Lactoylglutathione methylglyoxal-lyase (isomerizing) | methylglyoxal + glutathione → S-lactoyl-glutathione | CCO-CYTOSOL | 4.4.1.5 | (XC_0202) or (XC_2897) or (XC_3658) | -